Exchange and demand reactions in uncultured Oscillibacter sp.
Subsystem of 876091.0 (lanl/friendlyNets), a genome-scale metabolic model of uncultured Oscillibacter sp.. It holds 90 reactions.

Boundary reactions, extracellular space, both ways: H+; Fumarate; Succinate; L-methionine R-oxide; Pb; L-alanylglycine; ala-L-Thr-L; ala-L-glu-L; Cd2+; L-Glutamate; Na+; Cu2+; L-Leucine; chromate; Cys-Gly; (R)-3-Hydroxybutanoate; NH3; L-Arginine; Ornithine; Ni2+; K+; Gly-Met; Phosphate; L-Methionine; Zn2+; ala-L-asp-L; 2-keto-3-deoxygluconate; Gly-Phe; Spermidine; D-Methionine; L-Aspartate; L-Alanine; Gly-Cys; Putrescine; XAN; Gly-Gln; Riboflavin; Amylotriose; D-Alanine; Glycine; Fe2+; Thyminose; Maltose; BET; Gly-Tyr; L-Proline; Co2+; L-Methionine S-oxide; Hg2+; Ala-Leu; gly-asp-L; D-Ribose; gly-pro-L; Mg; Maltohexaose; Gly-Leu; L-Isoleucine; BIOT; gly-glu-L; Ala-Gln; met-L-ala-L; L-Valine; gly-asn-L; Ala-His; L-Lysine; Ciliatine; Ala-Ala; H2O; fe3; O2; CO2.

Boundary reactions, cytosol, leaves the system: Biomass; glycogen(n-1); S-Adenosyl-4-methylthio-2-oxobutanoate.

Boundary reactions, extracellular space, enters the system: NADP; Thiamin; Mn2+; Deoxyadenosine; Folate; Nicotinamide ribonucleotide; L-Tryptophan; Adenosine; GSH; Ca2+; CoA; 8-Amino-7-oxononanoate; Heme; Cl-; 1,2-Diacyl-sn-glycerol dioctadecanoyl.

Boundary reactions, extracellular space, leaves the system: 7-8-Diaminononanoate.